Path2Models BMID000000141924: Reactions with no subsystem (part 1 of 6)
Organism: Salmonella paratyphi C (strain RKS4594)
889 reactions and 582 genes.

1. R07462, EC 2.7.7.73
   C15814 <=> C15815  (intracellular)
   Genes: SPC_3993
   KEGG R07462

2. R07465
   2-iminoacetate + C15815 + L-tyrosine zwitterion <=> 4-methyl-5-(2-phosphonatooxyethyl)thiazole(2-)  (intracellular)
   Genes: SPC_3991
   KEGG R07465

3. R07464
   4-methyl-5-(2-phosphonatooxyethyl)thiazole(2-) <=> C15815 + 1-deoxy-D-xylulose 5-phosphate(2-) + L-tyrosine zwitterion  (intracellular)
   Genes: SPC_3991 or SPC_3990
   KEGG R07464

4. MNXR24802_i, EC 2.8.1.10
   2-iminoacetate + 1-deoxy-D-xylulose 5-phosphate(2-) + a thiocarboxy-adenylated-[ThiS-Protein] <=> a ThiS sulfur-carrier protein + 2 H2O + (R,Z)- 2-(2-carboxy-4-methylthiazol-5(2H)-ylidene)ethyl phosphate  (intracellular)
   Genes: MetaCyc_GH9O_5139_MONOMER

5. MNXR24017_i, EC 2.7.7.73
   diphosphate(3-) + a carboxy-adenylated-[ThiS sulfur-carrier protein] <=> a ThiS sulfur-carrier protein + ATP  (intracellular)

6. MNXR62641_i, EC 2.5.1.3
   2 H(+) + 2-Methyl-4-amino-5-hydroxymethylpyrimidine diphosphate + (R,Z)- 2-(2-carboxy-4-methylthiazol-5(2H)-ylidene)ethyl phosphate <=> diphosphate(3-) + CO(2) + thiamine(1+) monophosphate(2-)  (intracellular)
   Genes: MetaCyc_GH9O_5142_MONOMER

7. pyruvate:NAD+ 2-oxidoreductase (CoA-acetylating), EC 1.2.1.-, 1.2.1.51, 1.2.4.1, 1.8.1.4, 2.3.1.12
   CoA + pyruvate + NAD(+) <=> NADH(2-) + CO(2) + acetyl-CoA(4-)  (intracellular)
   Genes: SPC_0163 or SPC_0164 or SPC_0840 or SPC_0972 or SPC_3317 or SPC_4223 or MetaCyc_GH9O_188_MONOMER or MetaCyc_GH9O_2586_MONOMER
   KEGG R00209

8. Acetyl-CoA:carbon-dioxide ligase (ADP-forming), EC 6.4.1.2
   acetyl-CoA(4-) + Carboxybiotin-carboxyl-carrier protein <=> malonyl-CoA(5-) + Holo-[carboxylase]  (intracellular)
   Genes: SPC_0248 or SPC_1339 or SPC_3450 or SPC_3451
   KEGG R04386

9. biotin-carboxyl-carrier-protein:carbon-dioxide ligase (ADP-forming), EC 6.3.4.14
   ATP + bicarbonate + Holo-[carboxylase] <=> Carboxybiotin-carboxyl-carrier protein + ADP + phosphate  (intracellular)
   Genes: SPC_3451 or SPC_0248 or SPC_1339 or SPC_3450
   KEGG R04385

10. MNXR1597_i, EC 2.3.1.57, 2.6.1.29
   H(+) + CoA + N(1)-acetylsperminium(3+) <=> acetyl-CoA(4-) + spermine(4+)  (intracellular)
   Genes: MetaCyc_GH9O_1806_MONOMER

11. MNXR20296_i, EC 2.3.1.57
   H(+) + CoA + Aliphatic-N-Acetyl-Diamines <=> an aliphatic α,ω-diamine + acetyl-CoA(4-)  (intracellular)
   Genes: MetaCyc_GH9O_1806_MONOMER

12. MNXR4886_i, EC 2.3.1.57
   H(+) + CoA + N(1)-acetylspermidine <=> spermidine(3+) + acetyl-CoA(4-)  (intracellular)

13. TDPFUCACTRANS-RXN.c, EC 2.3.1.-, 2.3.1.210
   H(+) + CoA + dTDP-4-acetamido-4,6-dideoxy-D-galactose <=> dTDP-4-amino-4,6-dideoxy-D-galactose + acetyl-CoA(4-)  (intracellular)
   Genes: MetaCyc_GH9O_4859_MONOMER
   KEGG R10142

14. dTDP-4-amino-4,6-dideoxy-D-galactose:2-oxoglutarate aminotransferase, EC 2.6.1.-, 2.6.1.59
   dTDP-4-amino-4,6-dideoxy-D-galactose + 2-oxoglutarate <=> dTDP-4-dehydro-6-deoxy-alpha-D-glucose + L-glutamate  (intracellular)
   Genes: MetaCyc_GH9O_4860_MONOMER
   KEGG R04438

15. L-glutamate:ferredoxin oxidoreductase (deaminating), EC 1.4.7.1
   3 H(+) + NH4(+) + 2 reduced ferredoxin + 2-oxoglutarate <=> 2 oxidized ferredoxin + H2O + L-glutamate  (intracellular)
   Genes: MetaCyc_GH9O_4143_MONOMER or MetaCyc_GH9O_4144_MONOMER
   KEGG R10086

16. hydrogen:ferredoxin oxidoreductase, EC 1.12.7.2, 1.12.99.-
   2 H(+) + reduced ferredoxin <=> oxidized ferredoxin + H2  (intracellular)
   Genes: MetaCyc_GH9O_1430_MONOMER or MetaCyc_GH9O_1431_MONOMER or MetaCyc_GH9O_3919_MONOMER or MetaCyc_GH9O_3920_MONOMER or MetaCyc_GH9O_3921_MONOMER or MetaCyc_GH9O_3922_MONOMER
   KEGG R00019

17. hydrogen:NAD+, ferredoxin oxidoreductase, EC 1.12.1.4
   5 H(+) + NADH(2-) + 2 reduced ferredoxin <=> 2 oxidized ferredoxin + NAD(+) + 2 H2  (intracellular)
   Genes: MetaCyc_GH9O_1430_MONOMER or MetaCyc_GH9O_1431_MONOMER or MetaCyc_GH9O_3919_MONOMER or MetaCyc_GH9O_3920_MONOMER or MetaCyc_GH9O_3921_MONOMER or MetaCyc_GH9O_3922_MONOMER
   KEGG R09508

18. plastocyanin:ferredoxin oxidoreductase (light-dependent), EC 1.97.1.12
   reduced ferredoxin + an oxidized plastocyanin <=> oxidized ferredoxin + hnu + a reduced plastocyanin  (intracellular)
   KEGG R09542

19. MNXR26753_i, EC 1.10.3.9
   2 plastoquinol-9 + dioxygen <=> 2 plastoquinone-9 + 2 H2O + 4 hnu  (intracellular)

20. Plastoquinol:oxidized-plastocyanin oxidoreductase, EC 1.10.9.1, 1.10.99.1
   2 H(+) + plastoquinol-9 + 2 an oxidized plastocyanin <=> 4 H(+) + plastoquinone-9 + 2 a reduced plastocyanin  (intracellular)
   KEGG R08409

21. Ferredoxin:NADP+ oxidoreductase, EC 1.18.1.2
   H(+) + 2 reduced ferredoxin + NADP(+) <=> 2 oxidized ferredoxin + NADPH  (intracellular)
   Genes: MetaCyc_GH9O_5049_MONOMER
   KEGG R01195

22. R09094
   H(+) + formate <=> CO(2) + H2  (intracellular)
   Genes: SPC_2169 or SPC_2170 or SPC_4138 or SPC_4139 or MetaCyc_GH9O_3536_MONOMER
   KEGG R09094

23. 2-Oxoglutarate dehydrogenase complex, EC 1.2.1.52, 1.2.4.2, 1.8.1.4, 2.3.1.61
   CoA + 2-oxoglutarate + NAD(+) <=> NADH(2-) + CO(2) + succinyl-CoA(5-)  (intracellular)
   Genes: SPC_0733 or SPC_0734
   KEGG R08549

24. 2-oxoglutarate:[dihydrolipoyllysine-residue succinyltransferase]-lipoyllysine 2-oxidoreductase (decarboxylating, acceptor-succinylating), EC 1.2.4.2
   2 H(+) + 2-oxoglutarate + Enzyme N6-(lipoyl)lysine <=> CO(2) + [Dihydrolipoyllysine-residue succinyltransferase] S-succinyldihydrolipoyllysine  (intracellular)
   Genes: SPC_0733 or SPC_0734
   KEGG R01700

25. RXN-13158.c, EC 1.1.1.85
   NAD(+) + (2R,3S)-3-isopropylmalate(2-) <=> NADH(2-) + CO(2) + 4-methyl-2-oxopentanoate  (intracellular)
   Genes: SPC_0121 or MetaCyc_GH9O_141_MONOMER
   KEGG R10052

26. MNXR61836_i, EC 2.3.1.37
   H(+) + glycine + succinyl-CoA <=> CoA + CO(2) + 5-aminolevulinate  (intracellular)
   Genes: MetaCyc_GH9O_4595_MONOMER

27. MNXR62231_i
   2-Hydroxymuconate semialdehyde + CO(2) <=> H(+) + H(+) + 2-hydroxy-5-carboxymuconate-6-semialdehyde  (intracellular)

28. MNXR21085_i
   H(+) + 2-hydroxy-5-carboxymuconate-6-semialdehyde <=> 3,4-dihydroxybenzoate + dioxygen  (intracellular)

29. MNXR62055_i, EC 1.14.-.-
   H2O + 3-demethylubiquinol-8 + an oxidized electron acceptor <=> 5-methoxy-2-methyl-3-octaprenylhydroquinone + AH2 + dioxygen  (intracellular)
   Genes: MetaCyc_GH9O_2868_MONOMER

30. MNXR36762_i, EC 2.1.1.201
   H(+) + 5-methoxy-2-methyl-3-octaprenylhydroquinone + S-adenosyl-L-homocysteine <=> S-adenosyl-L-methionine + 6-methoxy-2-octaprenylhydroquinone  (intracellular)
   Genes: MetaCyc_GH9O_4916_MONOMER

31. MNXR36761_i, EC 1.14.13.-
   H2O + NADP(+) + 6-methoxy-2-octaprenylhydroquinone <=> H(+) + 2-methoxy-6-(all-trans-octaprenyl)phenol + dioxygen + NADPH  (intracellular)
   Genes: MetaCyc_GH9O_3800_MONOMER

32. 2-oxoglutarate:oxygen oxidoreductase (decarboxylating, ethylene-forming), EC 1.13.12.19
   2 H(+) + 2-oxoglutarate + dioxygen <=> 3 CO(2) + H2O + ethene  (intracellular)
   KEGG R09784

33. formate:acceptor oxidoreductase, EC 1.1.99.33
   H(+) + formate + an oxidized electron acceptor <=> CO(2) + AH2  (intracellular)
   Genes: MetaCyc_GH9O_4987_MONOMER
   KEGG R09481

34. succinate:acceptor oxidoreductase, EC 1.3.99.1
   AH2 + fumarate(2-) <=> succinate(2-) + an oxidized electron acceptor  (intracellular)
   Genes: SPC_0729 or SPC_0730 or SPC_0731 or SPC_0732 or SPC_4490 or SPC_4491 or SPC_4492 or SPC_4493 or MetaCyc_GH9O_5460_MONOMER or MetaCyc_GH9O_5461_MONOMER
   KEGG R00412

35. MNXR61909_i, EC 1.3.99.-
   crotonobetainyl-CoA + AH2 <=> gamma-butyrobetainyl-CoA + an oxidized electron acceptor  (intracellular)
   Genes: MetaCyc_GH9O_89_MONOMER

36. MNXR63868_i, EC 2.8.3.-
   4-(trimethylammonio)butanoate + L-carnitinyl-CoA <=> (R)-carnitine + gamma-butyrobetainyl-CoA  (intracellular)
   Genes: MetaCyc_GH9O_87_MONOMER

37. MNXR62007_i, EC 6.2.1.-
   diphosphate(3-) + AMP + L-carnitinyl-CoA <=> CoA + (R)-carnitine + ATP  (intracellular)
   Genes: MetaCyc_GH9O_86_MONOMER

38. MNXR62777_i, EC 1.3.99.-
   H(+) + AH2 + N-methylmyosmine <=> (S)-nicotine + an oxidized electron acceptor  (intracellular)

39. MNXR62780_i
   H2O + an oxidized electron acceptor + 4-oxo-4-(pyridin-3-yl)butanoate <=> AH2 + 4-(6-hydroxypyridin-3-yl)-4-oxobutanoate  (intracellular)

40. MNXR62000_i
   pyruvate + AH2 <=> (S)-lactate + an oxidized electron acceptor  (intracellular)
   Genes: MetaCyc_GH9O_4579_MONOMER

41. NADH:acceptor oxidoreductase, EC 1.6.99.3, 1.6.99.5
   H(+) + NADH(2-) + an oxidized electron acceptor <=> AH2 + NAD(+)  (intracellular)
   Genes: MetaCyc_GH9O_648_MONOMER or MetaCyc_GH9O_649_MONOMER or MetaCyc_GH9O_651_MONOMER or MetaCyc_GH9O_652_MONOMER or MetaCyc_GH9O_653_MONOMER or MetaCyc_GH9O_654_MONOMER or MetaCyc_GH9O_655_MONOMER or MetaCyc_GH9O_656_MONOMER or MetaCyc_GH9O_657_MONOMER or MetaCyc_GH9O_658_MONOMER or MetaCyc_GH9O_659_MONOMER or MetaCyc_GH9O_660_MONOMER
   KEGG R00281

42. AMP,sulfite:acceptor oxidoreductase (adenosine-5'-phosphosulfate-forming), EC 1.8.99.2
   2 H(+) + AMP + HSO(3)(-) + an oxidized electron acceptor <=> AH2 + adenosine 5'-phosphosulfate  (intracellular)
   Genes: MetaCyc_GH9O_3646_MONOMER
   KEGG R00860

43. hydrogen:(acceptor) oxidoreductase, EC 1.12.1.2, 1.12.2.1, 1.12.99.6
   AH2 <=> an oxidized electron acceptor + H2  (intracellular)
   Genes: MetaCyc_GH9O_1430_MONOMER or MetaCyc_GH9O_1431_MONOMER or MetaCyc_GH9O_3919_MONOMER or MetaCyc_GH9O_3920_MONOMER or MetaCyc_GH9O_3921_MONOMER or MetaCyc_GH9O_3922_MONOMER
   KEGG R07182

44. D-amino-acid:(acceptor) oxidoreductase (deaminating), EC 1.4.99.1
   H2O + a D-amino acid + an oxidized electron acceptor <=> H(+) + NH4(+) + AH2 + a 2-oxocarboxylate  (intracellular)
   Genes: MetaCyc_GH9O_1414_MONOMER
   KEGG R07166

45. MNXR63289_i
   H(+) + 2-acetyllactate + an oxidized electron acceptor <=> CO(2) + butane-2,3-dione + AH2  (intracellular)

46. MNXR62255_i
   2 H(+) + ascorbate + an oxidized electron acceptor <=> AH2 + Ascorbate radical  (intracellular)

47. donor:hydrogen-peroxide oxidoreductase, EC 1.11.1.16, 1.11.1.21, 1.11.1.7
   2 H2O + an oxidized electron acceptor <=> hydrogen peroxide + AH2  (intracellular)
   Genes: MetaCyc_GH9O_2019_MONOMER
   KEGG R03532

48. ammonia:acceptor oxidoreductase, EC 1.7.99.1
   AH2 + hydroxylamine <=> NH4(+) + H2O + an oxidized electron acceptor  (intracellular)
   Genes: MetaCyc_GH9O_2584_MONOMER
   KEGG R00284

49. MNXR62680_i, EC 1.3.99.-
   AH2 + (2E)-3-[(3aS,4S,5R,7aS)-5-hydroxy-7a-methyl-1-oxo-octahydro-1H-inden-4-yl]prop-2-enoyl-CoA <=> 5-hydroxy-3-[(3aS,4S,5R,7aS)-7a-methyl-1,5-dioxo-octahydro-1H-inden-4-yl]propanoyl-CoA + an oxidized electron acceptor  (intracellular)

50. MNXR22342_i, EC 1.1.1.145
   H(+) + NADPH + 3-[(3aS,4S,7aS)-7a-methyl-1,5-dioxo-octahydro-1H-inden-4-yl]propanoyl-CoA <=> 5-hydroxy-3-[(3aS,4S,5R,7aS)-7a-methyl-1,5-dioxo-octahydro-1H-inden-4-yl]propanoyl-CoA + NADP(+)  (intracellular)

51. MNXR37010_i, EC 1.1.1.200
   H(+) + beta-D-glucose 6-phosphate(2-) + NADPH <=> NADP(+) + D-sorbitol-6-phosphate  (intracellular)
   Genes: MetaCyc_GH9O_3516_MONOMER

52. MNXR3146_i, EC 1.1.1.86
   H(+) + (S)-2-hydroxy-2-ethyl-3-oxobutanoate + NADPH <=> (2R,3R)-2,3-dihydroxy-3-methylpentanoate + NADP(+)  (intracellular)
   Genes: MetaCyc_GH9O_4844_MONOMER

53. L-serine:NADP+ 3-oxidoreductase, EC 1.1.1.276
   2 H(+) + L-3-oxoalaninate + NADPH <=> NADP(+) + L-serine  (intracellular)
   Genes: MetaCyc_GH9O_1795_MONOMER
   KEGG R06126

54. RXN0-7021
   2-dehydro-L-idonate + NADPH + H(+) <=> L-idonate + NADP(+)  (intracellular)
   Genes: MetaCyc_GH9O_4520_MONOMER

55. MNXR6719_i, EC 1.1.1.128, 1.1.1.264
   H(+) + NADPH + 5-dehydro-D-gluconate <=> L-idonate + NADP(+)  (intracellular)
   Genes: MetaCyc_GH9O_5630_MONOMER

56. MNXR21918_i, EC 1.1.1.264, 1.1.1.n8
   H(+) + NADH(2-) + 5-dehydro-D-gluconate <=> L-idonate + NAD(+)  (intracellular)
   Genes: MetaCyc_GH9O_5630_MONOMER

57. MNXR26379_i, EC 1.17.1.4
   2 H(+) + NADH(2-) + urate <=> 9H-xanthine + H2O + NAD(+)  (intracellular)

58. MNXR22917_i, EC 1.8.1.4
   H(+) + NADH(2-) + a [2-oxoglutarate dehydrogenase E2 protein] N6-lipoyl-L-lysine <=> a [2-oxoglutarate dehydrogenase E2 protein] N6-dihydrolipoyl-L-lysine + NAD(+)  (intracellular)
   Genes: MetaCyc_GH9O_191_MONOMER or MetaCyc_GH9O_2794_MONOMER

59. MNXR63852_i, EC 2.3.1.61
   H(+) + a [2-oxoglutarate dehydrogenase E2 protein] N6-dihydrolipoyl-L-lysine + succinyl-CoA <=> CoA + a [2-oxoglutarate dehydrogenase E2 protein] N6-S-succinyldihydrolipoyl-L-lysine  (intracellular)
   Genes: MetaCyc_GH9O_2793_MONOMER or MetaCyc_GH9O_2794_MONOMER

60. MNXR19607_i, EC 1.2.4.2
   2 H(+) + a [2-oxoglutarate dehydrogenase E2 protein] N6-lipoyl-L-lysine + 2-oxoglutarate <=> a [2-oxoglutarate dehydrogenase E2 protein] N6-S-succinyldihydrolipoyl-L-lysine + CO(2)  (intracellular)
   Genes: MetaCyc_GH9O_2794_MONOMER

61. MNXR52040_i, EC 1.1.5.6
   2 H(+) + formate + a menaquinone <=> H(+) + CO(2) + a menaquinol  (intracellular)
   Genes: MetaCyc_GH9O_1727_MONOMER or MetaCyc_GH9O_4987_MONOMER

62. MNXR62553_i, EC 1.7.5.2
   H2O + dinitrogen oxide + a menaquinone <=> 2 nitric oxide + a menaquinol  (intracellular)
   Genes: MetaCyc_GH9O_3524_MONOMER

63. MNXR52426_i, EC 1.7.5.1
   2 H(+) + nitrite + H2O + a menaquinone <=> 2 H(+) + nitrate + a menaquinol  (intracellular)
   Genes: MetaCyc_GH9O_731_MONOMER

64. MNXR63917_i, EC 1.6.5.-
   5 H(+) + NADH(2-) + a menaquinone <=> 4 H(+) + a menaquinol + NAD(+)  (intracellular)
   Genes: MetaCyc_GH9O_650_MONOMER

65. MNXR52433_i, EC 1.7.2.3
   H2O + trimethylamine + a menaquinone <=> H(+) + a menaquinol + trimethylamine N-oxide  (intracellular)
   Genes: MetaCyc_GH9O_4517_MONOMER

66. MNXR63898_i, EC 1.12.99.6
   2 H(+) + H2 + a menaquinone <=> 2 H(+) + a menaquinol  (intracellular)
   Genes: MetaCyc_GH9O_1430_MONOMER or MetaCyc_GH9O_1431_MONOMER or MetaCyc_GH9O_3919_MONOMER or MetaCyc_GH9O_3920_MONOMER or MetaCyc_GH9O_3921_MONOMER or MetaCyc_GH9O_3922_MONOMER

67. MNXR52112_i, EC 1.3.5.4
   succinate(2-) + a menaquinone <=> a menaquinol + fumarate(2-)  (intracellular)
   Genes: MetaCyc_GH9O_5460_MONOMER or MetaCyc_GH9O_5461_MONOMER or MetaCyc_GH9O_5462_MONOMER or MetaCyc_GH9O_5463_MONOMER

68. MNXR52452_i, EC 1.1.5.4
   a menaquinol + oxaloacetate <=> a menaquinone + (S)-malate  (intracellular)

69. MNXR63934_i, EC 1.3.5.3
   protoporphyrinogen(2-) + 3 a menaquinone <=> 3 a menaquinol + Protoporphyrin  (intracellular)
   Genes: MetaCyc_GH9O_4933_MONOMER

70. MNXR37177_i, EC 1.1.5.4
   a quinone + (S)-malate <=> a quinol + oxaloacetate  (intracellular)
   Genes: MetaCyc_GH9O_1730_MONOMER or MetaCyc_GH9O_4175_MONOMER

71. MNXR64180_i, EC 1.1.5.8
   a quinone + shikimate <=> a quinol + 3-Dehydroshikimate  (intracellular)
   Genes: MetaCyc_GH9O_1971_MONOMER

72. quinate:quinone 3-oxidoreductase, EC 1.1.5.8
   a quinone + (-)-quinate <=> a quinol + (-)-3-dehydroquinate  (intracellular)
   Genes: MetaCyc_GH9O_1971_MONOMER
   KEGG R09322

73. citrate oxaloacetate-lyase (forming acetate from the pro-S carboxymethyl group of citrate), EC 4.1.3.6
   citrate <=> acetate + oxaloacetate  (intracellular)
   Genes: SPC_0063 or SPC_0064 or SPC_0065 or SPC_0634 or SPC_0635 or SPC_0636 or SPC_3187 or SPC_0727 or MetaCyc_GH9O_70_MONOMER or MetaCyc_GH9O_2930_MONOMER
   KEGG R00362

74. O3-acetyl-L-serine:thiosulfate 2-amino-2-carboxyethyltransferase (reducing, L-cysteine-forming), EC 2.5.1.47, 2.5.1.49, 4.2.99.8
   H(+) + thioredoxin + trioxidosulfanidosulfate(1-) + O-acetyl-L-serine zwitterion <=> thioredoxin disulfide + acetate + L-cysteine zwitterion + HSO(3)(-)  (intracellular)
   Genes: SPC_0472 or SPC_1218 or SPC_1230
   KEGG R04859

75. O3-Acetyl-L-serine acetate-lyase (adding hydrogen sulfide), EC 2.5.1.47
   2 H(+) + acetate + L-selenocysteine zwitterion <=> H(+) + O-acetyl-L-serine zwitterion + hydrogen selenide  (intracellular)
   Genes: MetaCyc_GH9O_512_MONOMER or MetaCyc_GH9O_524_MONOMER or MetaCyc_GH9O_4565_MONOMER
   KEGG R03601

76. MNXR62703_i
   H(+) + NADPH + glutathioselenol(1-) <=> NADP(+) + glutathione + hydrogen selenide  (intracellular)

77. MNXR63158_i, EC 2.5.1.18
   glutathione + 4-hydroxynon-2-enal <=> 4-hydroxy-2-nonenal-glutathione conjugate  (intracellular)
   Genes: MetaCyc_GH9O_3912_MONOMER or MetaCyc_GH9O_4566_MONOMER

78. MNXR63159_i, EC 3.4.19.9
   H2O + 4-hydroxy-2-nonenal-glutathione conjugate <=> L-glutamate + 4-hydroxy-2-nonenal-[Cys-Gly] conjugate  (intracellular)

79. MNXR63160_i, EC 3.4.11.2
   H2O + 4-hydroxy-2-nonenal-[Cys-Gly] conjugate <=> glycine + 4-hydroxy-2-nonenal-[L-Cys] conjugate  (intracellular)

80. MNXR20389_i, EC 1.4.4.2
   glycine + a [glycine-cleavage complex H protein] N6-lipoyl-L-lysine <=> a [glycine-cleavage complex H protein] N6-aminomethyldihydrolipoyl-L-lysine + CO(2)  (intracellular)
   Genes: MetaCyc_GH9O_3794_MONOMER

81. MNXR20390_i, EC 2.1.2.10
   a [glycine-cleavage complex H protein] N6-aminomethyldihydrolipoyl-L-lysine + (6S)-5,6,7,8-tetrahydrofolate <=> a [glycine-cleavage complex H protein] N6-dihydrolipoyl-L-lysine + NH4(+) + (6R)-5,10-methylenetetrahydrofolate  (intracellular)
   Genes: MetaCyc_GH9O_3794_MONOMER

82. MNXR23378_i, EC 1.8.1.4
   H(+) + NADH(2-) + a [glycine-cleavage complex H protein] N6-lipoyl-L-lysine <=> a [glycine-cleavage complex H protein] N6-dihydrolipoyl-L-lysine + NAD(+)  (intracellular)
   Genes: MetaCyc_GH9O_191_MONOMER or MetaCyc_GH9O_3794_MONOMER

83. MNXR61625_i
   CoA + 2-oxoglutarate + NAD(+) <=> NADH(2-) + CO(2) + succinyl-CoA  (intracellular)
   Genes: MetaCyc_GH9O_2794_MONOMER

84. MNXR64187_i, EC 6.2.1.5
   ADP + phosphate + succinyl-CoA <=> CoA + succinate(2-) + ATP  (intracellular)
   Genes: MetaCyc_GH9O_2790_MONOMER or MetaCyc_GH9O_2791_MONOMER

85. R02508, EC 2.5.1.48
   H(+) + succinate(2-) + cystathionine <=> L-cysteine zwitterion + O-succinyl-L-homoserinate(1-)  (intracellular)
   Genes: SPC_4209
   KEGG R02508

86. MNXR21031_i
   (5-hydroxyindol-3-yl)acetaldehyde + L-cysteine zwitterion <=> 5-hydroxyindole thiazolidine carboxylate + H2O  (intracellular)

87. MNXR49832_i, EC 2.8.1.7
   L-cysteine zwitterion + a [ThiI sulfur-carrier protein]-L-cysteine <=> a [ThiI sulfur-carrier protein]-S-sulfanylcysteine + L-alanine zwitterion  (intracellular)
   Genes: MetaCyc_GH9O_388_MONOMER or MetaCyc_GH9O_1953_MONOMER or MetaCyc_GH9O_1955_MONOMER

88. MNXR24016_i
   a ThiI sulfur-carrier protein + AMP + a thiocarboxy-adenylated-[ThiS-Protein] <=> a [ThiI sulfur-carrier protein]-S-sulfanylcysteine + a carboxy-adenylated-[ThiS sulfur-carrier protein]  (intracellular)

89. MNXR22265_i
   AMP + an L-cysteine desulfurase + a thiocarboxy-adenylated-[ThiS-Protein] <=> an [L-cysteine desulfurase]-S-sulfanyl-L-cysteine + a carboxy-adenylated-[ThiS sulfur-carrier protein]  (intracellular)

90. MNXR22178_i, EC 2.8.1.11
   a carboxy-adenylated small subunit of molybdopterin synthase + an [L-cysteine desulfurase]-S-sulfanyl-L-cysteine <=> a thiocarboxylated small subunit of molybdopterin synthase + AMP + an L-cysteine desulfurase  (intracellular)

91. MNXR63500_i, EC 2.8.1.12
   2 a small subunit of molybdopterin synthase + molybdopterin(3-) <=> 2 a thiocarboxylated small subunit of molybdopterin synthase + precursor Z + H2O  (intracellular)
   Genes: MetaCyc_GH9O_2708_MONOMER

92. MNXR9544_i, EC 4.1.99.18
   diphosphate(3-) + precursor Z <=> GTP  (intracellular)
   Genes: MetaCyc_GH9O_2711_MONOMER

93. MNXR49618_i
   an L-cysteine desulfurase + S-sulfanyl-[acceptor] <=> an [L-cysteine desulfurase]-S-sulfanyl-L-cysteine + a sulfur acceptor  (intracellular)
   Genes: MetaCyc_GH9O_388_MONOMER or MetaCyc_GH9O_1953_MONOMER or MetaCyc_GH9O_1955_MONOMER

94. MNXR24160_i, EC 2.8.1.7
   L-cysteine zwitterion + an L-cysteine desulfurase <=> L-alanine zwitterion + an [L-cysteine desulfurase]-S-sulfanyl-L-cysteine  (intracellular)
   Genes: MetaCyc_GH9O_388_MONOMER or MetaCyc_GH9O_1953_MONOMER or MetaCyc_GH9O_1955_MONOMER

95. MNXR37414_i, EC 2.3.1.47
   H(+) + a pimelyl-[acp] + L-alanine zwitterion <=> 8-amino-7-oxononanoic acid zwitterion + CO(2) + holo-[acyl-carrier protein]  (intracellular)
   Genes: MetaCyc_GH9O_2721_MONOMER

96. MNXR36937_i, EC 3.1.2.15, 3.4.19.12
   a ubiquitin C-terminal thioester + H2O <=> a ubiquitin + holo-[acyl-carrier protein]  (intracellular)
   Genes: MetaCyc_GH9O_694_MONOMER

97. MNXR36837_i, EC 2.3.1.41
   CO(2) + a 3-oxoacyl-[acp] + holo-[acyl-carrier protein] <=> a 2,3,4-saturated fatty acyl-[acp] + a malonyl-[acp]  (intracellular)
   Genes: MetaCyc_GH9O_590_MONOMER or MetaCyc_GH9O_2323_MONOMER or MetaCyc_GH9O_2327_MONOMER

98. MNXR20330_i, EC 1.3.1.9
   H(+) + NADH(2-) + a trans-2-enoyl-[acyl-carrier protein] <=> a 2,3,4-saturated fatty acyl-[acp] + NAD(+)  (intracellular)

99. MNXR20331_i, EC 1.3.1.10
   H(+) + a trans-2-enoyl-[acyl-carrier protein] + NADPH <=> NADP(+) + a 2,3,4-saturated fatty acyl-[acp]  (intracellular)

100. MNXR63930_i, EC 6.2.1.20
   ATP + fatty acid anion + holo-[acyl-carrier protein] <=> diphosphate(3-) + AMP + a 2,3,4-saturated fatty acyl-[acp]  (intracellular)
   Genes: MetaCyc_GH9O_3736_MONOMER

101. MNXR63860_i, EC 2.7.7.77
   H(+) + MoO2-molybdopterin cofactor + GTP <=> diphosphate(3-) + Mo(VI)-molybdopterin guanine dinucleotide  (intracellular)
   Genes: MetaCyc_GH9O_4942_MONOMER

102. MNXR24114_i, EC 2.7.7.63
   H(+) + an apo glycine-cleavage complex H protein + lipoate + ATP <=> diphosphate(3-) + AMP + a [glycine-cleavage complex H protein] N6-lipoyl-L-lysine  (intracellular)
   Genes: MetaCyc_GH9O_5743_MONOMER

103. MNXR62758_i, EC 2.7.7.63
   AMP + a [glycine-cleavage complex H protein] N6-lipoyl-L-lysine <=> an apo glycine-cleavage complex H protein + lipoyl-AMP(1-)  (intracellular)
   Genes: MetaCyc_GH9O_5743_MONOMER

104. MNXR63595_i, EC 2.7.7.63
   AMP + a [lipoyl-carrier protein] N6-lipoyl-L-lysine <=> lipoyl-AMP(1-) + lipoylprotein  (intracellular)
   Genes: MetaCyc_GH9O_5743_MONOMER

105. MNXR62751_i, EC 3.5.1.-
   H2O + a [lipoyl-carrier protein] N6-lipoyl-L-lysine <=> lipoate + lipoylprotein  (intracellular)

106. MNXR22786_i
   H(+) + ribose-1-arsenate + dihydrolipoate <=> lipoate + aldehydo-D-ribose + arsenite(1-)  (intracellular)
   Genes: MetaCyc_GH9O_5408_MONOMER

107. MNXR5507_i, EC 3.2.2.-
   H2O + cytidine <=> aldehydo-D-ribose + cytosine  (intracellular)

108. MNXR6175_i, EC 3.2.2.3
   H2O + uridine <=> uracil + aldehydo-D-ribose  (intracellular)
   Genes: MetaCyc_GH9O_2882_MONOMER

109. MNXR62118_i, EC 2.7.1.15
   H(+) + ADP + D-ribose 5-phosphate <=> aldehydo-D-ribose + ATP  (intracellular)
   Genes: MetaCyc_GH9O_4819_MONOMER

110. MNXR24172_i, EC 3.2.2.1
   H2O + guanosine <=> aldehydo-D-ribose + guanine  (intracellular)

111. MNXR20082_i, EC 3.2.2.7
   H2O + adenosine <=> adenine + aldehydo-D-ribose  (intracellular)
   Genes: MetaCyc_GH9O_61_MONOMER

112. MNXR24255_i
   beta-D-ribose <=> aldehydo-D-ribose  (intracellular)

113. MNXR21687_i, EC 2.4.2.1
   5'-deoxy-5'-fluoroadenosine + phosphate <=> 5-fluoro-5-deoxy-D-ribose-1-phosphate + adenine  (intracellular)
   Genes: MetaCyc_GH9O_532_MONOMER or MetaCyc_GH9O_5740_MONOMER

114. MNXR21688_i, EC 5.3.1.-
   5-fluoro-5-deoxy-D-ribose-1-phosphate <=> 5-fluoro-5-deoxy-d-ribulose-1-phosphate  (intracellular)

115. MNXR21689_i
   fluoroacetaldehyde + glycerone phosphate <=> 5-fluoro-5-deoxy-d-ribulose-1-phosphate  (intracellular)

116. MNXR21667_i, EC 2.4.2.1
   5'-chloro-5'-deoxyadenosine + phosphate <=> 5-chloro-5-deoxyribose 1-phosphate + adenine  (intracellular)
   Genes: MetaCyc_GH9O_532_MONOMER or MetaCyc_GH9O_5740_MONOMER

117. MNXR24120_i, EC 2.4.99.17
   2 H(+) + an epoxyqueuosine34 in tRNA + adenine + L-methionine zwitterion <=> a 7-aminomethyl-7-deazaguanosine34 in tRNA + S-adenosyl-L-methionine  (intracellular)
   Genes: MetaCyc_GH9O_3176_MONOMER

118. MNXR63854_i, EC 2.4.2.29
   7-ammoniomethyl-7-deazaguanine + a guanine34 in tRNA <=> a 7-aminomethyl-7-deazaguanosine34 in tRNA + guanine  (intracellular)
   Genes: MetaCyc_GH9O_3174_MONOMER

119. MNXR49860_i, EC 2.8.1.-
   H(+) + S-adenosyl-L-homocysteine + 5'-deoxyadenosine + L-methionine zwitterion + an unsulfurated sulfur acceptor + 2-methylthio-N-6-isopentyl adenosine-37 tRNA <=> 2 S-adenosyl-L-methionine + N-6-isopentyl adenosine-37 tRNA + S-sulfanyl-[acceptor]  (intracellular)
   Genes: MetaCyc_GH9O_2869_MONOMER

120. MNXR49040_i, EC 2.8.1.6
   H(+) + biotin + 2 5'-deoxyadenosine + 2 L-methionine zwitterion + an unsulfurated sulfur acceptor <=> dethiobiotin(1-) + 2 S-adenosyl-L-methionine + S-sulfanyl-[acceptor]  (intracellular)
   Genes: MetaCyc_GH9O_2722_MONOMER

121. MNXR62633_i, EC 2.8.1.7
   H(+) + L-cysteine zwitterion + a sulfur acceptor <=> L-alanine zwitterion + S-sulfanyl-[acceptor]  (intracellular)
   Genes: MetaCyc_GH9O_388_MONOMER or MetaCyc_GH9O_1953_MONOMER or MetaCyc_GH9O_1955_MONOMER

122. MNXR24150_i, EC 4.4.1.-
   H2O + 3-sulfino-L-alanine <=> L-alanine zwitterion + HSO(3)(-)  (intracellular)
   Genes: MetaCyc_GH9O_3705_MONOMER

123. MNXR63944_i, EC 2.8.1.-
   H(+) + thioredoxin disulfide + HSO(3)(-) + hydrogen sulfide <=> thioredoxin + trioxidosulfanidosulfate(1-)  (intracellular)
   Genes: MetaCyc_GH9O_4369_MONOMER

124. 2'-Deoxyribonucleoside diphosphate:oxidized-thioredoxin 2'-oxidoreductase, EC 1.17.4.1
   thioredoxin + ribonucleoside diphosphate <=> thioredoxin disulfide + H2O + 2'-deoxyribonucleoside diphosphate  (intracellular)
   Genes: MetaCyc_GH9O_705_MONOMER or MetaCyc_GH9O_706_MONOMER or MetaCyc_GH9O_3479_MONOMER or MetaCyc_GH9O_3480_MONOMER
   KEGG R04294

125. MNXR63926_i, EC 1.11.1.15
   thioredoxin + alkyl hydroperoxide <=> thioredoxin disulfide + H2O + a primary alcohol  (intracellular)
   Genes: MetaCyc_GH9O_456_MONOMER or MetaCyc_GH9O_1574_MONOMER

126. Glycerophosphodiester glycerophosphohydrolase, EC 3.1.4.46
   H2O + glycerol 1-phosphodiester <=> H(+) + sn-glycerol 3-phosphate(2-) + a primary alcohol  (intracellular)
   Genes: MetaCyc_GH9O_701_MONOMER or MetaCyc_GH9O_4404_MONOMER
   KEGG R00857

127. alcohol:azurin oxidoreductase, EC 1.1.9.1
   a primary alcohol + an oxidized azurin <=> aldehyde + a reduced azurin  (intracellular)
   Genes: MetaCyc_GH9O_1491_MONOMER or MetaCyc_GH9O_1728_MONOMER or MetaCyc_GH9O_2684_MONOMER
   KEGG R09480

128. MNXR37386_i, EC 1.1.2.7
   2 an oxidized cytochrome cL + a primary alcohol <=> 2 a reduced cytochrome cL + aldehyde  (intracellular)
   Genes: MetaCyc_GH9O_1491_MONOMER or MetaCyc_GH9O_1728_MONOMER or MetaCyc_GH9O_2684_MONOMER

129. MNXR37387_i, EC 1.1.2.8
   a primary alcohol + 2 an oxidized cytochrome c550 <=> aldehyde + 2 a reduced cytochrome c550  (intracellular)
   Genes: MetaCyc_GH9O_1491_MONOMER or MetaCyc_GH9O_1728_MONOMER or MetaCyc_GH9O_2684_MONOMER

130. primary_alcohol:NADP+ oxidoreductase, EC 1.1.1.2, 1.1.1.71
   H(+) + aldehyde + NADPH <=> NADP(+) + a primary alcohol  (intracellular)
   Genes: MetaCyc_GH9O_1491_MONOMER or MetaCyc_GH9O_1728_MONOMER or MetaCyc_GH9O_2684_MONOMER
   KEGG R00625, R07328

131. phosphate-monoester phosphohydrolase, EC 3.1.3.1, 3.1.3.2
   a primary alcohol + phosphate <=> phosphate monoester (0) + H2O  (intracellular)
   Genes: MetaCyc_GH9O_5223_MONOMER
   KEGG R00626

132. MNXR61891_i, EC 3.2.1.31
   acceptor beta-D-glucuronoside + H2O <=> a primary alcohol + D-glucuronate  (intracellular)

133. Acetic-ester acetylhydrolase, EC 3.1.1.6
   H2O + acetyl ester <=> H(+) + acetate + a primary alcohol  (intracellular)
   Genes: MetaCyc_GH9O_3071_MONOMER
   KEGG R00628

134. MNXR62107_i, EC 1.8.1.-
   H2O + NAD(+) + a primary alcohol <=> H(+) + NADH(2-) + alkyl hydroperoxide  (intracellular)
   Genes: MetaCyc_GH9O_2947_MONOMER

135. MNXR62092_i
   H(+) + NADH(2-) + 3-oxo-3-phenylpropionyl-CoA <=> 3-hydroxy-3-phenylpropionyl-CoA + NAD(+)  (intracellular)

136. MNXR22491_i
   H2O + (E)-cinnamoyl-CoA(4-) <=> 3-hydroxy-3-phenylpropionyl-CoA  (intracellular)

137. MNXR63197_i
   H(+) + 3-oxo-3-phenylpropionyl-CoA + NADPH <=> 3-hydroxy-3-phenylpropionyl-CoA + NADP(+)  (intracellular)

138. RXN-14050
   1-pyrroline-3-hydroxy-5-carboxylate + NADP(+) + 2 H2O <=> NADPH + H(+) + 4-hydroxy-L-glutamate: C5H8NO5  (intracellular)
   Genes: MetaCyc_GH9O_2420_MONOMER